Aminoacyl-tRNA biosynthesis in Rhodobacter sphaeroides (strain ATCC 17029 / ATH 2.4.9)
Subsystem of Path2Models BMID000000141445, a genome-scale metabolic model of Rhodobacter sphaeroides (strain ATCC 17029 / ATH 2.4.9). It holds 26 reactions and 54 genes.
The model assigns no subsystems; reactions are grouped by the KEGG pathway of their KEGG reaction, so a group may be only a fragment of its pathway. Arrows are two-way because the pipeline did not curate directions.

reaction | equation | compartment | EC | gene rule | PMID
10-Formyltetrahydrofolate:L-methionyl-tRNA N-formyltransferase | (6S)-5,6,7,8-tetrahydrofolate + N-formylmethionyl-tRNA(fMet) <-> 10-formyltetrahydrofolate(2-) + Met-tRNA(Met) | intracellular | 2.1.2.9 | Rsph17029_2535 | -
L-Methionine:tRNAMet ligase (AMP-forming) | H(+) + diphosphate(3-) + AMP + Met-tRNA(Met) <-> ATP + L-methionine zwitterion + tRNA(Met) | intracellular | 6.1.1.10 | Rsph17029_2081 or MetaCyc_GHC8_2115_MONOMER | -
L-Cysteine:tRNA(Cys) ligase (AMP-forming) | H(+) + ATP + L-cysteine zwitterion + tRNA(Cys) <-> diphosphate(3-) + AMP + L-cysteinyl-tRNA(Cys) | intracellular | 6.1.1.16 | Rsph17029_1380 or MetaCyc_GHC8_1401_MONOMER | -
L-glutamate:tRNA(Glu) ligase (AMP-forming) | ATP + L-glutamate + tRNA(Glu) <-> diphosphate(3-) + AMP + L-glutamyl-tRNA(Glu) | intracellular | 6.1.1.17, 6.1.1.24 | Rsph17029_0705 or Rsph17029_2455 or MetaCyc_GHC8_719_MONOMER or MetaCyc_GHC8_1306_MONOMER or MetaCyc_GHC8_2494_MONOMER | -
Glu-tRNA(Gln):L-glutamine amido-ligase(ADP-forming) | H2O + ATP + L-glutamine zwitterion + L-glutamyl-tRNA(Glu) <-> 2 H(+) + ADP + L-glutamate + Gln-tRNA(Gln) + phosphate | intracellular | 6.3.5.7 | Rsph17029_0143 or Rsph17029_0696 or Rsph17029_0944 or Rsph17029_0945 or MetaCyc_GHC8_710_MONOMER or MetaCyc_GHC8_962_MONOMER or MetaCyc_GHC8_963_MONOMER | -
L-Glutamine:tRNA(Gln) ligase (AMP-forming) | H(+) + diphosphate(3-) + AMP + Gln-tRNA(Gln) <-> ATP + L-glutamine zwitterion + tRNA(Gln) | intracellular | 6.1.1.18 | - | -
Asp-tRNA(Asn):L-glutamine amido-ligase (ADP-forming) | H2O + ATP + L-glutamine zwitterion + L-aspartyl-tRNA(Asn) <-> 2 H(+) + ADP + L-glutamate + Asn-tRNA(Asn) + phosphate | intracellular | 6.3.5.6 | Rsph17029_0143 or Rsph17029_0696 or Rsph17029_0944 or Rsph17029_0945 | -
L-Asparagine:tRNA(Asn) ligase (AMP-forming) | H(+) + diphosphate(3-) + AMP + Asn-tRNA(Asn) <-> L-asparagine zwitterion + ATP + tRNA(Asn) | intracellular | 6.1.1.22 | - | -
L-Glutamate:tRNA(Gln) ligase (AMP-forming) | H(+) + ATP + tRNA(Gln) + L-glutamate <-> diphosphate(3-) + AMP + L-glutamyl-tRNA(Glu) | intracellular | 6.1.1.24 | MetaCyc_GHC8_719_MONOMER | -
L-Isoleucine:tRNA(Ile) ligase (AMP-forming) | H(+) + diphosphate(3-) + AMP + L-isoleucyl-tRNA(Ile) <-> L-isoleucine zwitterion + ATP + tRNA(Ile) | intracellular | 6.1.1.5 | Rsph17029_2221 or MetaCyc_GHC8_2255_MONOMER | -
L-Histidine:tRNA(His) ligase (AMP-forming) | H(+) + diphosphate(3-) + AMP + L-histidyl-tRNA(His) <-> L-histidine zwitterion + ATP + tRNA(His) | intracellular | 6.1.1.21 | Rsph17029_3234 or MetaCyc_GHC8_3278_MONOMER | -
L-Phenylalanine:tRNA(Ala) ligase (AMP-forming) | H(+) + diphosphate(3-) + AMP + L-phenylalanyl-tRNA(Phe) <-> ATP + tRNA(Phe) + L-phenylalanine | intracellular | 6.1.1.20 | Rsph17029_0407 or Rsph17029_0409 or MetaCyc_GHC8_418_MONOMER or MetaCyc_GHC8_420_MONOMER | -
L-Arginine:tRNA(Arg) ligase (AMP-forming) | 2 H(+) + diphosphate(3-) + AMP + Arg-tRNA(Arg) <-> ATP + L-argininium(1+) + tRNA(Arg) | intracellular | 6.1.1.19 | Rsph17029_1588 or MetaCyc_GHC8_1613_MONOMER | -
glycine:tRNA(Gly) ligase (AMP-forming) | H(+) + diphosphate(3-) + AMP + glycyl-tRNA(Gly) <-> glycine + ATP + tRNA(Gly) | intracellular | 6.1.1.14 | Rsph17029_0505 or Rsph17029_0507 or MetaCyc_GHC8_516_MONOMER or MetaCyc_GHC8_518_MONOMER | -
L-Aspartate:tRNA(Asp) ligase (AMP-forming) | ATP + L-aspartate(1-) + tRNA(Asp) <-> diphosphate(3-) + AMP + L-aspartyl-tRNA(Asn) | intracellular | 6.1.1.12, 6.1.1.23 | Rsph17029_2472 or MetaCyc_GHC8_2511_MONOMER | -
L-Serine:tRNA(Ser) ligase (AMP-forming) | H(+) + diphosphate(3-) + AMP + L-seryl-tRNA(Ser) <-> ATP + L-serine + tRNA(Ser) | intracellular | 6.1.1.11 | Rsph17029_0441 or MetaCyc_GHC8_452_MONOMER | -
L-serine:tRNASec ligase (AMP-forming) | H(+) + ATP + L-serine + tRNA(Sec) <-> diphosphate(3-) + AMP + L-seryl-tRNA(Sec) | intracellular | 6.1.1.11 | Rsph17029_0441 or MetaCyc_GHC8_452_MONOMER | -
L-Valine:tRNAVal ligase (AMP-forming) | H(+) + diphosphate(3-) + AMP + L-valyl-tRNA(Val) <-> L-valine zwitterion + ATP + tRNA(Val) | intracellular | 6.1.1.9 | Rsph17029_0699 or MetaCyc_GHC8_713_MONOMER | -
L-Alanine:tRNA(Ala) ligase (AMP-forming) | H(+) + diphosphate(3-) + AMP + Ala-tRNA(Ala) <-> ATP + L-alanine zwitterion + tRNA(Ala) | intracellular | 6.1.1.7 | Rsph17029_2104 or MetaCyc_GHC8_839_MONOMER or MetaCyc_GHC8_2138_MONOMER | -
L-Lysine:tRNALys ligase (AMP-forming) | H(+) + ATP + L-lysinium(1+) + MNXM95609 <-> diphosphate(3-) + AMP + L-lysyl-tRNA(Lys) | intracellular | 6.1.1.6 | Rsph17029_2130 or Rsph17029_2237 or MetaCyc_GHC8_2164_MONOMER or MetaCyc_GHC8_2271_MONOMER | -
L-Leucine:tRNA(Leu) ligase (AMP-forming) | H(+) + diphosphate(3-) + AMP + Leu-tRNA(Leu) <-> L-leucine zwitterion + ATP + tRNA(Leu) | intracellular | 6.1.1.4 | Rsph17029_2498 or MetaCyc_GHC8_2537_MONOMER | -
L-Threonine:tRNA(Thr) ligase (AMP-forming) | H(+) + diphosphate(3-) + AMP + L-threonyl-tRNA(Thr) <-> L-threonine zwitterion + ATP + tRNA(Thr) | intracellular | 6.1.1.3 | Rsph17029_2039 or MetaCyc_GHC8_2072_MONOMER | -
L-Tryptophan -tRNA(Trp) ligase (AMP-forming) | H(+) + diphosphate(3-) + AMP + L-tryptophyl-tRNA(Trp) <-> ATP + tRNA(Trp) + L-tryptophan zwitterion | intracellular | 6.1.1.2 | Rsph17029_0455 or MetaCyc_GHC8_466_MONOMER | -
L-Tyrosine:tRNA(Tyr) ligase (AMP-forming) | H(+) + diphosphate(3-) + AMP + L-tyrosyl-tRNA(Tyr) <-> ATP + L-tyrosine zwitterion + tRNA(Tyr) | intracellular | 6.1.1.1 | Rsph17029_1155 or MetaCyc_GHC8_1175_MONOMER | -
L-proline:tRNA(Pro) ligase (AMP-forming) | H(+) + diphosphate(3-) + AMP + L-prolyl-tRNA(Pro) <-> L-proline + ATP + tRNA(Pro) | intracellular | 6.1.1.15 | Rsph17029_2434 or MetaCyc_GHC8_2473_MONOMER | -
selenophosphate:L-seryl-tRNASec selenium transferase | H(+) + phosphate + L-selenocysteinyl-tRNA(Sec) <-> selenophosphate + L-seryl-tRNA(Sec) | intracellular | 2.9.1.1 | - | -